A KEGG organism pathway
Organism: Novosphingobium sp. THN1 (Prokaryotes > Bacteria > Alphaproteobacteria > Novosphingobium)
Derived from the reference map by orthology, which does not show that the pathway is active here.
Only part of this genome's gene assignments is listed here.

[Reactions]
* Succinate + Quinone => Fumarate + Hydroquinone. Quinone + Succinate <=> Hydroquinone + Fumarate (R02164, EC 1.3.5.1). Catalysed by succinate dehydrogenase flavoprotein subunit: C7W88_11545; succinate dehydrogenase iron-sulfur subunit: C7W88_14595; succinate dehydrogenase cytochrome b subunit: sdhC (C7W88_11535); succinate dehydrogenase membrane anchor subunit: sdhD (C7W88_11540).
* Ubiquinone + NADH + H+ => Ubiquinol + NAD+. Ubiquinone + NADH + H+ + 4 H+ <=> Ubiquinol + NAD+ + 4 H+ (R11945, EC 7.1.1.2). Catalysed by NADH-quinone oxidoreductase subunit A: C7W88_14490; NADH-quinone oxidoreductase subunit B: C7W88_14485; NADH-quinone oxidoreductase subunit C: C7W88_14480; NADH-quinone oxidoreductase subunit D: C7W88_14475; NADH-quinone oxidoreductase subunit E: C7W88_14460; NADH-quinone oxidoreductase subunit F: C7W88_14455; NADH-quinone oxidoreductase subunit G: C7W88_14450; NADH-quinone oxidoreductase subunit H: C7W88_14445; NADH-quinone oxidoreductase subunit I: C7W88_14440; NADH-quinone oxidoreductase subunit J: C7W88_14435; NADH-quinone oxidoreductase subunit K: C7W88_14430; NADH-quinone oxidoreductase subunit L: C7W88_14425; NADH-quinone oxidoreductase subunit M: C7W88_14420; NADH-quinone oxidoreductase subunit N: C7W88_14415.

[Other genes on the map]
* ccoN (C7W88_15270): cytochrome-c oxidase, cbb3-type subunit I [K00404; EC 7.1.1.9]
* ccoO (C7W88_15265): cytochrome c oxidase cbb3-type subunit II [K00405]
* ccoP (C7W88_15255): cytochrome c oxidase cbb3-type subunit III [K00406]
* petA (C7W88_03560): ubiquinol-cytochrome c reductase iron-sulfur subunit [K00411; EC 7.1.1.8]
* C7W88_04735: cytochrome bd-I oxidase subunit CydX [K00424; EC 7.1.1.7]
* C7W88_00975: cytochrome ubiquinol oxidase subunit I [K00425; EC 7.1.1.7]
* C7W88_04725: cytochrome d terminal oxidase subunit 1 [K00425; EC 7.1.1.7]
* cydB (C7W88_04730): cytochrome d ubiquinol oxidase subunit II [K00426; EC 7.1.1.7]
* C7W88_15695: RNA degradosome polyphosphate kinase [K00937; EC 2.7.4.1]
* C7W88_06690: inorganic diphosphatase [K01507; EC 3.6.1.1]
* C7W88_15015: F0F1 ATP synthase subunit alpha [K02111; EC 7.1.2.2, 7.2.2.1]
* atpD (C7W88_15025): F0F1 ATP synthase subunit beta [K02112; EC 7.1.2.2, 7.2.2.1]
* atpC (C7W88_15030): F-type H+-transporting ATPase subunit epsilon [K02114]
* C7W88_01515: protoheme IX farnesyltransferase [K02257; EC 2.5.1.141]
* C7W88_01510: cytochrome c oxidase assembly protein [K02258]
* C7W88_04240: heme A synthase [K02259; EC 1.17.99.9]
* ctaD (C7W88_01520): cytochrome c oxidase subunit I [K02274; EC 7.1.1.9]
* C7W88_01505: cytochrome c oxidase subunit 3 [K02276; EC 7.1.1.9]
* C7W88_00625: cytochrome c family protein [K08738]
* C7W88_08300: cytochrome c family protein [K08738]
* C7W88_11440: cytochrome c family protein [K08738]

The pathway described above: Oxidative phosphorylation - Novosphingobium sp. THN1
KEGG pathway not00190
Class: Metabolism > Energy metabolism

[Modules complete in this genome]
* Cytochrome c oxidase, cbb3-type (M00156)
* Cytochrome bd ubiquinol oxidase (M00153)
* NADH:quinone oxidoreductase, prokaryotes (M00144)
* Succinate dehydrogenase, prokaryotes (M00149)
* Cytochrome bc1 complex respiratory unit (M00151)
* F-type ATPase, prokaryotes and chloroplasts (M00157)
